Pathway: Aminobenzoate degradation - Maribacter sp. 1_2014MBL_MicDiv
KEGG pathway marm00627
Organism: Maribacter sp. 1_2014MBL_MicDiv (Prokaryotes > Bacteria > Bacteroidota > Maribacter)
Genes are placed on KEGG's reference pathway by orthology. The organism may not use every step.
Class: Metabolism > Xenobiotics biodegradation and metabolism

## Reactions
Vanillate => 3,4-Dihydroxybenzoate. Vanillate + Oxygen + NADH + H+ <=> 3,4-Dihydroxybenzoate + NAD+ + H2O + Formaldehyde (R05274, EC 1.14.13.82). Catalysed by vanillate monooxygenase: YQ22_04915; vanillate monooxygenase ferredoxin subunit: YQ22_04920.
Benzonitrile => Benzoate. Benzonitrile + 2 H2O <=> Benzoate + Ammonia (R05591, EC 3.5.5.1). Catalysed by nitrilase: YQ22_00855.
Benzamide => Benzoate. Benzamide + H2O <=> Benzoate + Ammonia (R05590, EC 3.5.1.4). Catalysed by amidase: YQ22_02970.
